Methionine Metabolism in an organism or community that the file does not name
Subsystem of ModelinRefCondition_3mob_c (bgoli/cbmpy-dev), a genome-scale metabolic model of an organism or community that the file does not name. It holds 5 reactions.
The model file names no subsystems; reactions are grouped by the subsystem or pathway that their identifiers have in BiGG, VMH, KEGG or MetaCyc, so a group may be only a fragment of its pathway.

1. homoserine O-trans-acetylase, EC 2.3.1.31
   Acetyl-CoA + L-Homoserine => CoA + O Acetyl L homoserine  (cytosol)

2. adenosylhomocysteinase, EC 3.3.1.1
   H2O + S-Adenosyl-L-homocysteine => Adenosine + L-Homocysteine  (cytosol)

3. methionine synthase irreversible, EC 2.1.1.13
   L-Homocysteine + 5-Methyltetrahydrofolate => H+ + 5,6,7,8-Tetrahydrofolate + L-Methionine  (cytosol)

4. methionine adenosyltransferase, EC 2.5.1.6
   ATP + H2O + L-Methionine => Diphosphate + Phosphate + S-Adenosyl-L-methionine  (cytosol)

5. cystathionine b-lyase, EC 4.4.1.8
   H2O + L-Cystathionine => Pyruvate + L-Homocysteine + Ammonium  (cytosol)